Sphingomonas_sp__Leaf357_SEED_model (roschlec/phdproject): Styrene degradation
Organism: Sphingomonas sp. Leaf357
3 reactions and 4 genes.
The model file names no subsystems; reactions are grouped by the subsystem or pathway that their identifiers have in BiGG, VMH, KEGG or MetaCyc, so a group may be only a fragment of its pathway.

1. rxn03717, EC 1.14.12.-
   NADH + O2 + H+ + Styrene ⇌ NAD + Styrene cis-glycol  (cytosol_0)
   Genes: fig|1736350.4.peg.2550

2. rxn03704, EC 1.13.11.2
   O2 + 3-Vinylcatechol ⇌ H+ + 2-Hydroxy-6-oxoocta-2,4,7-trienoate  (cytosol_0)
   Genes: fig|1736350.4.peg.1099 or fig|1736350.4.peg.2182

3. AMID5, EC 3.5.1.4
   H2O + Acrylamide → NH3 + Acrylate  (cytosol_0)
   Genes: fig|1736350.4.peg.3598